Pyrimidine synthesis in Staphylococcus hominis subsp. hominis C80
Subsystem of AGORA 1.03 Staphylococcus hominis subsp. hominis C80, a genome-scale metabolic model of Staphylococcus hominis subsp. hominis C80. It holds 25 reactions and 15 genes.

1. Carbamoyl-Phosphate Synthase (Glutamine-Hydrolysing), EC 6.3.5.5
   2 ATP + L-glutamine + H2O + Bicarbonate -> 2 ADP + Carbamoyl phosphate + L-glutamate(1-) + 2 H+ + phosphate  (cytosol)
   Genes: 435837.3.peg.1686 or 435837.3.peg.1687

2. aspartate carbamoyltransferase, EC 2.1.3.2
   L-aspartate(1-) + Carbamoyl phosphate -> N-Carbamoyl-L-aspartate + H+ + phosphate  (cytosol)
   Genes: 435837.3.peg.1689

3. Dihydroorotase, EC 3.5.2.3
   (S)-dihydroorotate + H2O <-> N-Carbamoyl-L-aspartate + H+  (cytosol)
   Genes: 435837.3.peg.1688

4. CTP Synthase (Glutamine), EC 6.3.4.2
   ATP + L-glutamine + H2O + UTP -> ADP + CTP + L-glutamate(1-) + 2 H+ + phosphate  (cytosol)
   Genes: 435837.3.peg.811

5. dihydoorotic acid dehydrogenase (quinone8)
   (S)-dihydroorotate + Ubiquinone-8 -> Orotate + Ubiquinol-8  (cytosol)
   Genes: g.1455.peg.1730

6. Orotidine-5-phosphate pyrophosphate phosphoribosyltransferase
   Orotate + 5-Phospho-alpha-D-ribose 1-diphosphate -> Orotidine 5-phosphate + Diphosphate  (cytosol)
   Genes: 435837.3.peg.1684

7. Orotidine-5-Phosphate Decarboxylase, EC 4.1.1.23
   H+ + Orotidine 5-phosphate -> CO2 + UMP  (cytosol)
   Genes: 435837.3.peg.1685

8. dihydroorotic acid (menaquinone-8)
   (S)-dihydroorotate + Menaquinone 8 -> Menaquinol 8 + Orotate  (cytosol)
   Genes: g.1455.peg.1730

9. Fumarate dependent DHORD, EC 1.3.98.1
   (S)-dihydroorotate + Fumarate -> Orotate + Succinate  (cytosol)
   Genes: 435837.3.peg.412

10. thymidine kinase GTPThymidine
   GTP + Thymidine -> dTMP + GDP + H+  (cytosol)

11. Uridine Kinase (ATP:Uridine), EC 2.7.1.213, 2.7.1.48
   ATP + Uridine -> ADP + H+ + UMP  (cytosol)
   Genes: g.1455.peg.253

12. cytidine kinase (dCTP:Cytidine)
   Cytidine + dCTP -> CMP + dCDP + H+  (cytosol)
   Genes: g.1455.peg.253

13. cytidine kinase (dUTP:Cytidine)
   Cytidine + dUTP -> CMP + dUDP + H+  (cytosol)
   Genes: g.1455.peg.253

14. cytidine kinase (dATP:Cytidine)
   Cytidine + dATP -> CMP + dADP + H+  (cytosol)
   Genes: g.1455.peg.253

15. cytidine kinase (dGTP:Cytidine)
   Cytidine + dGTP -> CMP + dGDP + H+  (cytosol)
   Genes: g.1455.peg.253

16. cytidine kinase (dTTP:Cytidine)
   Cytidine + dTTP -> CMP + dTDP + H+  (cytosol)
   Genes: g.1455.peg.253

17. uridine kinase (GTP:Uridine), EC 2.7.1.48
   GTP + Uridine -> GDP + H+ + UMP  (cytosol)
   Genes: g.1455.peg.253

18. Urik3, EC 2.7.1.48
   ITP(3-) + Uridine -> H+ + IDP(3-) + UMP  (cytosol)
   Genes: g.1455.peg.253

19. uridine kinase (UTP:Uridine)
   Uridine + UTP -> H+ + UDP + UMP  (cytosol)
   Genes: g.1455.peg.253

20. uridine kinase (dCTP:Uridine)
   dCTP + Uridine -> dCDP + H+ + UMP  (cytosol)
   Genes: g.1455.peg.253

21. uridine kinase (dUTP:Uridine)
   dUTP + Uridine -> dUDP + H+ + UMP  (cytosol)
   Genes: g.1455.peg.253

22. uridine kinase (dATP:Uridine)
   dATP + Uridine -> dADP + H+ + UMP  (cytosol)
   Genes: g.1455.peg.253

23. uridine kinase (dGTP:Uridine)
   dGTP + Uridine -> dGDP + H+ + UMP  (cytosol)
   Genes: g.1455.peg.253

24. uridine kinase (dTTP:Uridine)
   dTTP + Uridine -> dTDP + H+ + UMP  (cytosol)
   Genes: g.1455.peg.253

25. yUMP synthetase
   alpha-D-Ribose 5-phosphate + uracil <-> H2O + Pseudouridine 5-phosphate  (cytosol)
   Genes: (g.1455.peg.1923 and g.1455.peg.71) or (unknown gene and g.1455.peg.583 and g.1455.peg.531 and unknown gene and g.1455.peg.450 and unknown gene)